modelSCE_Amylase (edkerk/pcSecYeastSpecies): Reactions with no subsystem (part 97 of 132)
Organism: Saccharomyces cerevisiae S288C
21266 reactions and 874 genes.

18370. r_YFL054C_peptide_translation
   2590 H2O + 1295 ATP + 1295 GTP + 48 Ala-tRNA(Ala) + 33 Arg-tRNA(Arg) + 38 Asn-tRNA(Asn) + 29 Asp-tRNA(Asp) + 4 Cys-tRNA(Cys) + 16 Gln-tRNA(Gln) + 36 Glu-tRNA(Glu) + 64 Gly-tRNA(Gly) + 11 His-tRNA(His) + 36 Ile-tRNA(Ile) + 46 Leu-tRNA(Leu) + 36 Lys-tRNA(Lys) + 17 Met-tRNA(Met) + 26 Phe-tRNA(Phe) + 35 Pro-tRNA(Pro) + 65 Ser-tRNA(Ser) + 41 Thr-tRNA(Thr) + 13 Trp-tRNA(Trp) + 20 Tyr-tRNA(Tyr) + 33 Val-tRNA(Val) -> 2590 H+ + 2590 phosphate + 1295 ADP + 1295 GDP + 48 tRNA(Ala) + 33 tRNA(Arg) + 38 tRNA(Asn) + 29 tRNA(Asp) + 4 tRNA(Cys) + 16 tRNA(Gln) + 36 tRNA(Glu) + 64 tRNA(Gly) + 11 tRNA(His) + 36 tRNA(Ile) + 46 tRNA(Leu) + 36 tRNA(Lys) + 17 tRNA(Met) + 26 tRNA(Phe) + 35 tRNA(Pro) + 65 tRNA(Ser) + 41 tRNA(Thr) + 13 tRNA(Trp) + 20 tRNA(Tyr) + 33 tRNA(Val) + YFL054C_peptide  (cytoplasm)

18371. r_YFL055W_peptide_translation
   2238 H2O + 1119 ATP + 1119 GTP + 56 Ala-tRNA(Ala) + 22 Arg-tRNA(Arg) + 22 Asn-tRNA(Asn) + 20 Asp-tRNA(Asp) + 5 Cys-tRNA(Cys) + 8 Gln-tRNA(Gln) + 21 Glu-tRNA(Glu) + 49 Gly-tRNA(Gly) + 9 His-tRNA(His) + 50 Ile-tRNA(Ile) + 59 Leu-tRNA(Leu) + 19 Lys-tRNA(Lys) + 7 Met-tRNA(Met) + 35 Phe-tRNA(Phe) + 24 Pro-tRNA(Pro) + 42 Ser-tRNA(Ser) + 25 Thr-tRNA(Thr) + 12 Trp-tRNA(Trp) + 27 Tyr-tRNA(Tyr) + 47 Val-tRNA(Val) -> 2238 H+ + 2238 phosphate + 1119 ADP + 1119 GDP + 56 tRNA(Ala) + 22 tRNA(Arg) + 22 tRNA(Asn) + 20 tRNA(Asp) + 5 tRNA(Cys) + 8 tRNA(Gln) + 21 tRNA(Glu) + 49 tRNA(Gly) + 9 tRNA(His) + 50 tRNA(Ile) + 59 tRNA(Leu) + 19 tRNA(Lys) + 7 tRNA(Met) + 35 tRNA(Phe) + 24 tRNA(Pro) + 42 tRNA(Ser) + 25 tRNA(Thr) + 12 tRNA(Trp) + 27 tRNA(Tyr) + 47 tRNA(Val) + YFL055W_peptide  (cytoplasm)

18372. r_YFL058W_peptide_translation
   1366 H2O + 683 ATP + 683 GTP + 24 Ala-tRNA(Ala) + 11 Arg-tRNA(Arg) + 10 Asn-tRNA(Asn) + 19 Asp-tRNA(Asp) + 10 Cys-tRNA(Cys) + 14 Gln-tRNA(Gln) + 23 Glu-tRNA(Glu) + 23 Gly-tRNA(Gly) + 5 His-tRNA(His) + 21 Ile-tRNA(Ile) + 33 Leu-tRNA(Leu) + 34 Lys-tRNA(Lys) + 10 Met-tRNA(Met) + 13 Phe-tRNA(Phe) + 18 Pro-tRNA(Pro) + 15 Ser-tRNA(Ser) + 17 Thr-tRNA(Thr) + 4 Trp-tRNA(Trp) + 20 Tyr-tRNA(Tyr) + 17 Val-tRNA(Val) -> 1366 H+ + 1366 phosphate + 683 ADP + 683 GDP + 24 tRNA(Ala) + 11 tRNA(Arg) + 10 tRNA(Asn) + 19 tRNA(Asp) + 10 tRNA(Cys) + 14 tRNA(Gln) + 23 tRNA(Glu) + 23 tRNA(Gly) + 5 tRNA(His) + 21 tRNA(Ile) + 33 tRNA(Leu) + 34 tRNA(Lys) + 10 tRNA(Met) + 13 tRNA(Phe) + 18 tRNA(Pro) + 15 tRNA(Ser) + 17 tRNA(Thr) + 4 tRNA(Trp) + 20 tRNA(Tyr) + 17 tRNA(Val) + YFL058W_peptide  (cytoplasm)

18373. r_YFL059W_peptide_translation
   1198 H2O + 599 ATP + 599 GTP + 34 Ala-tRNA(Ala) + 11 Arg-tRNA(Arg) + 7 Asn-tRNA(Asn) + 15 Asp-tRNA(Asp) + 5 Cys-tRNA(Cys) + 10 Gln-tRNA(Gln) + 26 Glu-tRNA(Glu) + 26 Gly-tRNA(Gly) + 6 His-tRNA(His) + 22 Ile-tRNA(Ile) + 23 Leu-tRNA(Leu) + 22 Lys-tRNA(Lys) + 13 Met-tRNA(Met) + 8 Phe-tRNA(Phe) + 11 Pro-tRNA(Pro) + 16 Ser-tRNA(Ser) + 14 Thr-tRNA(Thr) + 2 Trp-tRNA(Trp) + 3 Tyr-tRNA(Tyr) + 25 Val-tRNA(Val) -> 1198 H+ + 1198 phosphate + 599 ADP + 599 GDP + 34 tRNA(Ala) + 11 tRNA(Arg) + 7 tRNA(Asn) + 15 tRNA(Asp) + 5 tRNA(Cys) + 10 tRNA(Gln) + 26 tRNA(Glu) + 26 tRNA(Gly) + 6 tRNA(His) + 22 tRNA(Ile) + 23 tRNA(Leu) + 22 tRNA(Lys) + 13 tRNA(Met) + 8 tRNA(Phe) + 11 tRNA(Pro) + 16 tRNA(Ser) + 14 tRNA(Thr) + 2 tRNA(Trp) + 3 tRNA(Tyr) + 25 tRNA(Val) + YFL059W_peptide  (cytoplasm)

18374. r_YFL060C_peptide_translation
   894 H2O + 447 ATP + 447 GTP + 17 Ala-tRNA(Ala) + 9 Arg-tRNA(Arg) + 13 Asn-tRNA(Asn) + 12 Asp-tRNA(Asp) + 5 Cys-tRNA(Cys) + 10 Gln-tRNA(Gln) + 14 Glu-tRNA(Glu) + 11 Gly-tRNA(Gly) + 7 His-tRNA(His) + 16 Ile-tRNA(Ile) + 20 Leu-tRNA(Leu) + 17 Lys-tRNA(Lys) + 4 Met-tRNA(Met) + 13 Phe-tRNA(Phe) + 7 Pro-tRNA(Pro) + 11 Ser-tRNA(Ser) + 10 Thr-tRNA(Thr) + 2 Trp-tRNA(Trp) + 6 Tyr-tRNA(Tyr) + 19 Val-tRNA(Val) -> 894 H+ + 894 phosphate + 447 ADP + 447 GDP + 17 tRNA(Ala) + 9 tRNA(Arg) + 13 tRNA(Asn) + 12 tRNA(Asp) + 5 tRNA(Cys) + 10 tRNA(Gln) + 14 tRNA(Glu) + 11 tRNA(Gly) + 7 tRNA(His) + 16 tRNA(Ile) + 20 tRNA(Leu) + 17 tRNA(Lys) + 4 tRNA(Met) + 13 tRNA(Phe) + 7 tRNA(Pro) + 11 tRNA(Ser) + 10 tRNA(Thr) + 2 tRNA(Trp) + 6 tRNA(Tyr) + 19 tRNA(Val) + YFL060C_peptide  (cytoplasm)

18375. r_YFL061W_peptide_translation
   906 H2O + 453 ATP + 453 GTP + 18 Ala-tRNA(Ala) + 13 Arg-tRNA(Arg) + 12 Asn-tRNA(Asn) + 14 Asp-tRNA(Asp) + 3 Cys-tRNA(Cys) + 8 Gln-tRNA(Gln) + 11 Glu-tRNA(Glu) + 12 Gly-tRNA(Gly) + 6 His-tRNA(His) + 14 Ile-tRNA(Ile) + 19 Leu-tRNA(Leu) + 7 Lys-tRNA(Lys) + 4 Met-tRNA(Met) + 9 Phe-tRNA(Phe) + 11 Pro-tRNA(Pro) + 13 Ser-tRNA(Ser) + 20 Thr-tRNA(Thr) + 3 Trp-tRNA(Trp) + 9 Tyr-tRNA(Tyr) + 20 Val-tRNA(Val) -> 906 H+ + 906 phosphate + 453 ADP + 453 GDP + 18 tRNA(Ala) + 13 tRNA(Arg) + 12 tRNA(Asn) + 14 tRNA(Asp) + 3 tRNA(Cys) + 8 tRNA(Gln) + 11 tRNA(Glu) + 12 tRNA(Gly) + 6 tRNA(His) + 14 tRNA(Ile) + 19 tRNA(Leu) + 7 tRNA(Lys) + 4 tRNA(Met) + 9 tRNA(Phe) + 11 tRNA(Pro) + 13 tRNA(Ser) + 20 tRNA(Thr) + 3 tRNA(Trp) + 9 tRNA(Tyr) + 20 tRNA(Val) + YFL061W_peptide  (cytoplasm)

18376. r_YFR015C_peptide_translation
   2838 H2O + 1419 ATP + 1419 GTP + 47 Ala-tRNA(Ala) + 39 Arg-tRNA(Arg) + 43 Asn-tRNA(Asn) + 50 Asp-tRNA(Asp) + 7 Cys-tRNA(Cys) + 18 Gln-tRNA(Gln) + 48 Glu-tRNA(Glu) + 43 Gly-tRNA(Gly) + 21 His-tRNA(His) + 34 Ile-tRNA(Ile) + 72 Leu-tRNA(Leu) + 41 Lys-tRNA(Lys) + 14 Met-tRNA(Met) + 34 Phe-tRNA(Phe) + 29 Pro-tRNA(Pro) + 37 Ser-tRNA(Ser) + 38 Thr-tRNA(Thr) + 8 Trp-tRNA(Trp) + 31 Tyr-tRNA(Tyr) + 55 Val-tRNA(Val) -> 2838 H+ + 2838 phosphate + 1419 ADP + 1419 GDP + 47 tRNA(Ala) + 39 tRNA(Arg) + 43 tRNA(Asn) + 50 tRNA(Asp) + 7 tRNA(Cys) + 18 tRNA(Gln) + 48 tRNA(Glu) + 43 tRNA(Gly) + 21 tRNA(His) + 34 tRNA(Ile) + 72 tRNA(Leu) + 41 tRNA(Lys) + 14 tRNA(Met) + 34 tRNA(Phe) + 29 tRNA(Pro) + 37 tRNA(Ser) + 38 tRNA(Thr) + 8 tRNA(Trp) + 31 tRNA(Tyr) + 55 tRNA(Val) + YFR015C_peptide  (cytoplasm)

18377. r_YFR019W_peptide_translation
   9118 H2O + 4559 ATP + 4559 GTP + 93 Ala-tRNA(Ala) + 106 Arg-tRNA(Arg) + 184 Asn-tRNA(Asn) + 133 Asp-tRNA(Asp) + 26 Cys-tRNA(Cys) + 79 Gln-tRNA(Gln) + 130 Glu-tRNA(Glu) + 88 Gly-tRNA(Gly) + 60 His-tRNA(His) + 140 Ile-tRNA(Ile) + 190 Leu-tRNA(Leu) + 174 Lys-tRNA(Lys) + 43 Met-tRNA(Met) + 83 Phe-tRNA(Phe) + 106 Pro-tRNA(Pro) + 279 Ser-tRNA(Ser) + 165 Thr-tRNA(Thr) + 18 Trp-tRNA(Trp) + 79 Tyr-tRNA(Tyr) + 103 Val-tRNA(Val) -> 9118 H+ + 9118 phosphate + 4559 ADP + 4559 GDP + 93 tRNA(Ala) + 106 tRNA(Arg) + 184 tRNA(Asn) + 133 tRNA(Asp) + 26 tRNA(Cys) + 79 tRNA(Gln) + 130 tRNA(Glu) + 88 tRNA(Gly) + 60 tRNA(His) + 140 tRNA(Ile) + 190 tRNA(Leu) + 174 tRNA(Lys) + 43 tRNA(Met) + 83 tRNA(Phe) + 106 tRNA(Pro) + 279 tRNA(Ser) + 165 tRNA(Thr) + 18 tRNA(Trp) + 79 tRNA(Tyr) + 103 tRNA(Val) + YFR019W_peptide  (cytoplasm)

18378. r_YFR025C_peptide_translation
   1346 H2O + 673 ATP + 673 GTP + 13 Ala-tRNA(Ala) + 10 Arg-tRNA(Arg) + 21 Asn-tRNA(Asn) + 21 Asp-tRNA(Asp) + 8 Cys-tRNA(Cys) + 14 Gln-tRNA(Gln) + 24 Glu-tRNA(Glu) + 14 Gly-tRNA(Gly) + 16 His-tRNA(His) + 23 Ile-tRNA(Ile) + 30 Leu-tRNA(Leu) + 21 Lys-tRNA(Lys) + 8 Met-tRNA(Met) + 16 Phe-tRNA(Phe) + 15 Pro-tRNA(Pro) + 25 Ser-tRNA(Ser) + 11 Thr-tRNA(Thr) + 3 Trp-tRNA(Trp) + 16 Tyr-tRNA(Tyr) + 27 Val-tRNA(Val) -> 1346 H+ + 1346 phosphate + 673 ADP + 673 GDP + 13 tRNA(Ala) + 10 tRNA(Arg) + 21 tRNA(Asn) + 21 tRNA(Asp) + 8 tRNA(Cys) + 14 tRNA(Gln) + 24 tRNA(Glu) + 14 tRNA(Gly) + 16 tRNA(His) + 23 tRNA(Ile) + 30 tRNA(Leu) + 21 tRNA(Lys) + 8 tRNA(Met) + 16 tRNA(Phe) + 15 tRNA(Pro) + 25 tRNA(Ser) + 11 tRNA(Thr) + 3 tRNA(Trp) + 16 tRNA(Tyr) + 27 tRNA(Val) + YFR025C_peptide  (cytoplasm)

18379. r_YFR030W_peptide_translation
   4146 H2O + 2073 ATP + 2073 GTP + 81 Ala-tRNA(Ala) + 28 Arg-tRNA(Arg) + 52 Asn-tRNA(Asn) + 58 Asp-tRNA(Asp) + 2 Cys-tRNA(Cys) + 29 Gln-tRNA(Gln) + 77 Glu-tRNA(Glu) + 55 Gly-tRNA(Gly) + 15 His-tRNA(His) + 73 Ile-tRNA(Ile) + 102 Leu-tRNA(Leu) + 77 Lys-tRNA(Lys) + 6 Met-tRNA(Met) + 59 Phe-tRNA(Phe) + 50 Pro-tRNA(Pro) + 94 Ser-tRNA(Ser) + 49 Thr-tRNA(Thr) + 9 Trp-tRNA(Trp) + 38 Tyr-tRNA(Tyr) + 82 Val-tRNA(Val) -> 4146 H+ + 4146 phosphate + 2073 ADP + 2073 GDP + 81 tRNA(Ala) + 28 tRNA(Arg) + 52 tRNA(Asn) + 58 tRNA(Asp) + 2 tRNA(Cys) + 29 tRNA(Gln) + 77 tRNA(Glu) + 55 tRNA(Gly) + 15 tRNA(His) + 73 tRNA(Ile) + 102 tRNA(Leu) + 77 tRNA(Lys) + 6 tRNA(Met) + 59 tRNA(Phe) + 50 tRNA(Pro) + 94 tRNA(Ser) + 49 tRNA(Thr) + 9 tRNA(Trp) + 38 tRNA(Tyr) + 82 tRNA(Val) + YFR030W_peptide  (cytoplasm)

18380. r_YFR033C_peptide_translation
   594 H2O + 297 ATP + 297 GTP + 10 Ala-tRNA(Ala) + 3 Arg-tRNA(Arg) + 3 Asn-tRNA(Asn) + 22 Asp-tRNA(Asp) + 2 Cys-tRNA(Cys) + 8 Gln-tRNA(Gln) + 36 Glu-tRNA(Glu) + 6 Gly-tRNA(Gly) + 7 His-tRNA(His) + 2 Ile-tRNA(Ile) + 11 Leu-tRNA(Leu) + 9 Lys-tRNA(Lys) + 3 Met-tRNA(Met) + 4 Phe-tRNA(Phe) + 3 Pro-tRNA(Pro) + 5 Thr-tRNA(Thr) + Trp-tRNA(Trp) + 4 Tyr-tRNA(Tyr) + 9 Val-tRNA(Val) -> 594 H+ + 594 phosphate + 297 ADP + 297 GDP + 10 tRNA(Ala) + 3 tRNA(Arg) + 3 tRNA(Asn) + 22 tRNA(Asp) + 2 tRNA(Cys) + 8 tRNA(Gln) + 36 tRNA(Glu) + 6 tRNA(Gly) + 7 tRNA(His) + 2 tRNA(Ile) + 11 tRNA(Leu) + 9 tRNA(Lys) + 3 tRNA(Met) + 4 tRNA(Phe) + 3 tRNA(Pro) + 5 tRNA(Thr) + tRNA(Trp) + 4 tRNA(Tyr) + 9 tRNA(Val) + YFR033C_peptide  (cytoplasm)

18381. r_YFR044C_peptide_translation
   1930 H2O + 965 ATP + 965 GTP + 29 Ala-tRNA(Ala) + 11 Arg-tRNA(Arg) + 14 Asn-tRNA(Asn) + 35 Asp-tRNA(Asp) + 5 Cys-tRNA(Cys) + 16 Gln-tRNA(Gln) + 27 Glu-tRNA(Glu) + 38 Gly-tRNA(Gly) + 9 His-tRNA(His) + 30 Ile-tRNA(Ile) + 44 Leu-tRNA(Leu) + 40 Lys-tRNA(Lys) + 13 Met-tRNA(Met) + 23 Phe-tRNA(Phe) + 26 Pro-tRNA(Pro) + 44 Ser-tRNA(Ser) + 25 Thr-tRNA(Thr) + 5 Trp-tRNA(Trp) + 15 Tyr-tRNA(Tyr) + 33 Val-tRNA(Val) -> 1930 H+ + 1930 phosphate + 965 ADP + 965 GDP + 29 tRNA(Ala) + 11 tRNA(Arg) + 14 tRNA(Asn) + 35 tRNA(Asp) + 5 tRNA(Cys) + 16 tRNA(Gln) + 27 tRNA(Glu) + 38 tRNA(Gly) + 9 tRNA(His) + 30 tRNA(Ile) + 44 tRNA(Leu) + 40 tRNA(Lys) + 13 tRNA(Met) + 23 tRNA(Phe) + 26 tRNA(Pro) + 44 tRNA(Ser) + 25 tRNA(Thr) + 5 tRNA(Trp) + 15 tRNA(Tyr) + 33 tRNA(Val) + YFR044C_peptide  (cytoplasm)

18382. r_YFR047C_peptide_translation
   1186 H2O + 593 ATP + 593 GTP + 22 Ala-tRNA(Ala) + 9 Arg-tRNA(Arg) + 15 Asn-tRNA(Asn) + 18 Asp-tRNA(Asp) + 9 Cys-tRNA(Cys) + 7 Gln-tRNA(Gln) + 19 Glu-tRNA(Glu) + 25 Gly-tRNA(Gly) + 7 His-tRNA(His) + 17 Ile-tRNA(Ile) + 31 Leu-tRNA(Leu) + 21 Lys-tRNA(Lys) + 8 Met-tRNA(Met) + 10 Phe-tRNA(Phe) + 8 Pro-tRNA(Pro) + 23 Ser-tRNA(Ser) + 15 Thr-tRNA(Thr) + 5 Trp-tRNA(Trp) + 8 Tyr-tRNA(Tyr) + 19 Val-tRNA(Val) -> 1186 H+ + 1186 phosphate + 593 ADP + 593 GDP + 22 tRNA(Ala) + 9 tRNA(Arg) + 15 tRNA(Asn) + 18 tRNA(Asp) + 9 tRNA(Cys) + 7 tRNA(Gln) + 19 tRNA(Glu) + 25 tRNA(Gly) + 7 tRNA(His) + 17 tRNA(Ile) + 31 tRNA(Leu) + 21 tRNA(Lys) + 8 tRNA(Met) + 10 tRNA(Phe) + 8 tRNA(Pro) + 23 tRNA(Ser) + 15 tRNA(Thr) + 5 tRNA(Trp) + 8 tRNA(Tyr) + 19 tRNA(Val) + YFR047C_peptide  (cytoplasm)

18383. r_YFR053C_peptide_translation
   1946 H2O + 973 ATP + 973 GTP + 32 Ala-tRNA(Ala) + 18 Arg-tRNA(Arg) + 18 Asn-tRNA(Asn) + 36 Asp-tRNA(Asp) + 4 Cys-tRNA(Cys) + 15 Gln-tRNA(Gln) + 35 Glu-tRNA(Glu) + 42 Gly-tRNA(Gly) + 9 His-tRNA(His) + 33 Ile-tRNA(Ile) + 48 Leu-tRNA(Leu) + 39 Lys-tRNA(Lys) + 14 Met-tRNA(Met) + 17 Phe-tRNA(Phe) + 25 Pro-tRNA(Pro) + 24 Ser-tRNA(Ser) + 29 Thr-tRNA(Thr) + 4 Trp-tRNA(Trp) + 16 Tyr-tRNA(Tyr) + 28 Val-tRNA(Val) -> 1946 H+ + 1946 phosphate + 973 ADP + 973 GDP + 32 tRNA(Ala) + 18 tRNA(Arg) + 18 tRNA(Asn) + 36 tRNA(Asp) + 4 tRNA(Cys) + 15 tRNA(Gln) + 35 tRNA(Glu) + 42 tRNA(Gly) + 9 tRNA(His) + 33 tRNA(Ile) + 48 tRNA(Leu) + 39 tRNA(Lys) + 14 tRNA(Met) + 17 tRNA(Phe) + 25 tRNA(Pro) + 24 tRNA(Ser) + 29 tRNA(Thr) + 4 tRNA(Trp) + 16 tRNA(Tyr) + 28 tRNA(Val) + YFR053C_peptide  (cytoplasm)

18384. r_YFR055W_peptide_translation
   1366 H2O + 683 ATP + 683 GTP + 25 Ala-tRNA(Ala) + 13 Arg-tRNA(Arg) + 9 Asn-tRNA(Asn) + 21 Asp-tRNA(Asp) + 4 Cys-tRNA(Cys) + 6 Gln-tRNA(Gln) + 20 Glu-tRNA(Glu) + 36 Gly-tRNA(Gly) + 9 His-tRNA(His) + 18 Ile-tRNA(Ile) + 44 Leu-tRNA(Leu) + 21 Lys-tRNA(Lys) + 10 Met-tRNA(Met) + 11 Phe-tRNA(Phe) + 14 Pro-tRNA(Pro) + 24 Ser-tRNA(Ser) + 22 Thr-tRNA(Thr) + 6 Trp-tRNA(Trp) + 9 Tyr-tRNA(Tyr) + 19 Val-tRNA(Val) -> 1366 H+ + 1366 phosphate + 683 ADP + 683 GDP + 25 tRNA(Ala) + 13 tRNA(Arg) + 9 tRNA(Asn) + 21 tRNA(Asp) + 4 tRNA(Cys) + 6 tRNA(Gln) + 20 tRNA(Glu) + 36 tRNA(Gly) + 9 tRNA(His) + 18 tRNA(Ile) + 44 tRNA(Leu) + 21 tRNA(Lys) + 10 tRNA(Met) + 11 tRNA(Phe) + 14 tRNA(Pro) + 24 tRNA(Ser) + 22 tRNA(Thr) + 6 tRNA(Trp) + 9 tRNA(Tyr) + 19 tRNA(Val) + YFR055W_peptide  (cytoplasm)

18385. r_YGL001C_peptide_translation
   1402 H2O + 701 ATP + 701 GTP + 27 Ala-tRNA(Ala) + 11 Arg-tRNA(Arg) + 20 Asn-tRNA(Asn) + 28 Asp-tRNA(Asp) + 5 Cys-tRNA(Cys) + 10 Gln-tRNA(Gln) + 13 Glu-tRNA(Glu) + 26 Gly-tRNA(Gly) + 10 His-tRNA(His) + 26 Ile-tRNA(Ile) + 26 Leu-tRNA(Leu) + 26 Lys-tRNA(Lys) + 9 Met-tRNA(Met) + 16 Phe-tRNA(Phe) + 19 Pro-tRNA(Pro) + 15 Ser-tRNA(Ser) + 18 Thr-tRNA(Thr) + 6 Trp-tRNA(Trp) + 10 Tyr-tRNA(Tyr) + 29 Val-tRNA(Val) -> 1402 H+ + 1402 phosphate + 701 ADP + 701 GDP + 27 tRNA(Ala) + 11 tRNA(Arg) + 20 tRNA(Asn) + 28 tRNA(Asp) + 5 tRNA(Cys) + 10 tRNA(Gln) + 13 tRNA(Glu) + 26 tRNA(Gly) + 10 tRNA(His) + 26 tRNA(Ile) + 26 tRNA(Leu) + 26 tRNA(Lys) + 9 tRNA(Met) + 16 tRNA(Phe) + 19 tRNA(Pro) + 15 tRNA(Ser) + 18 tRNA(Thr) + 6 tRNA(Trp) + 10 tRNA(Tyr) + 29 tRNA(Val) + YGL001C_peptide  (cytoplasm)

18386. r_YGL006W_peptide_translation
   4698 H2O + 2349 ATP + 2349 GTP + 76 Ala-tRNA(Ala) + 54 Arg-tRNA(Arg) + 73 Asn-tRNA(Asn) + 73 Asp-tRNA(Asp) + 17 Cys-tRNA(Cys) + 43 Gln-tRNA(Gln) + 64 Glu-tRNA(Glu) + 66 Gly-tRNA(Gly) + 13 His-tRNA(His) + 80 Ile-tRNA(Ile) + 119 Leu-tRNA(Leu) + 83 Lys-tRNA(Lys) + 29 Met-tRNA(Met) + 61 Phe-tRNA(Phe) + 39 Pro-tRNA(Pro) + 102 Ser-tRNA(Ser) + 62 Thr-tRNA(Thr) + 11 Trp-tRNA(Trp) + 25 Tyr-tRNA(Tyr) + 84 Val-tRNA(Val) -> 4698 H+ + 4698 phosphate + 2349 ADP + 2349 GDP + 76 tRNA(Ala) + 54 tRNA(Arg) + 73 tRNA(Asn) + 73 tRNA(Asp) + 17 tRNA(Cys) + 43 tRNA(Gln) + 64 tRNA(Glu) + 66 tRNA(Gly) + 13 tRNA(His) + 80 tRNA(Ile) + 119 tRNA(Leu) + 83 tRNA(Lys) + 29 tRNA(Met) + 61 tRNA(Phe) + 39 tRNA(Pro) + 102 tRNA(Ser) + 62 tRNA(Thr) + 11 tRNA(Trp) + 25 tRNA(Tyr) + 84 tRNA(Val) + YGL006W_peptide  (cytoplasm)

18387. r_YGL008C_peptide_translation
   3678 H2O + 1839 ATP + 1839 GTP + 90 Ala-tRNA(Ala) + 33 Arg-tRNA(Arg) + 26 Asn-tRNA(Asn) + 59 Asp-tRNA(Asp) + 9 Cys-tRNA(Cys) + 27 Gln-tRNA(Gln) + 54 Glu-tRNA(Glu) + 76 Gly-tRNA(Gly) + 14 His-tRNA(His) + 64 Ile-tRNA(Ile) + 86 Leu-tRNA(Leu) + 48 Lys-tRNA(Lys) + 25 Met-tRNA(Met) + 38 Phe-tRNA(Phe) + 36 Pro-tRNA(Pro) + 59 Ser-tRNA(Ser) + 57 Thr-tRNA(Thr) + 15 Trp-tRNA(Trp) + 22 Tyr-tRNA(Tyr) + 81 Val-tRNA(Val) -> 3678 H+ + 3678 phosphate + 1839 ADP + 1839 GDP + 90 tRNA(Ala) + 33 tRNA(Arg) + 26 tRNA(Asn) + 59 tRNA(Asp) + 9 tRNA(Cys) + 27 tRNA(Gln) + 54 tRNA(Glu) + 76 tRNA(Gly) + 14 tRNA(His) + 64 tRNA(Ile) + 86 tRNA(Leu) + 48 tRNA(Lys) + 25 tRNA(Met) + 38 tRNA(Phe) + 36 tRNA(Pro) + 59 tRNA(Ser) + 57 tRNA(Thr) + 15 tRNA(Trp) + 22 tRNA(Tyr) + 81 tRNA(Val) + YGL008C_peptide  (cytoplasm)

18388. r_YGL009C_peptide_translation
   3122 H2O + 1561 ATP + 1561 GTP + 61 Ala-tRNA(Ala) + 33 Arg-tRNA(Arg) + 29 Asn-tRNA(Asn) + 55 Asp-tRNA(Asp) + 11 Cys-tRNA(Cys) + 26 Gln-tRNA(Gln) + 55 Glu-tRNA(Glu) + 63 Gly-tRNA(Gly) + 17 His-tRNA(His) + 55 Ile-tRNA(Ile) + 58 Leu-tRNA(Leu) + 60 Lys-tRNA(Lys) + 16 Met-tRNA(Met) + 33 Phe-tRNA(Phe) + 40 Pro-tRNA(Pro) + 47 Ser-tRNA(Ser) + 48 Thr-tRNA(Thr) + 8 Trp-tRNA(Trp) + 17 Tyr-tRNA(Tyr) + 48 Val-tRNA(Val) -> 3122 H+ + 3122 phosphate + 1561 ADP + 1561 GDP + 61 tRNA(Ala) + 33 tRNA(Arg) + 29 tRNA(Asn) + 55 tRNA(Asp) + 11 tRNA(Cys) + 26 tRNA(Gln) + 55 tRNA(Glu) + 63 tRNA(Gly) + 17 tRNA(His) + 55 tRNA(Ile) + 58 tRNA(Leu) + 60 tRNA(Lys) + 16 tRNA(Met) + 33 tRNA(Phe) + 40 tRNA(Pro) + 47 tRNA(Ser) + 48 tRNA(Thr) + 8 tRNA(Trp) + 17 tRNA(Tyr) + 48 tRNA(Val) + YGL009C_peptide  (cytoplasm)

18389. r_YGL012W_peptide_translation
   1898 H2O + 949 ATP + 949 GTP + 24 Ala-tRNA(Ala) + 12 Arg-tRNA(Arg) + 16 Asn-tRNA(Asn) + 15 Asp-tRNA(Asp) + 12 Cys-tRNA(Cys) + 15 Gln-tRNA(Gln) + 17 Glu-tRNA(Glu) + 30 Gly-tRNA(Gly) + 15 His-tRNA(His) + 28 Ile-tRNA(Ile) + 52 Leu-tRNA(Leu) + 30 Lys-tRNA(Lys) + 16 Met-tRNA(Met) + 39 Phe-tRNA(Phe) + 23 Pro-tRNA(Pro) + 16 Ser-tRNA(Ser) + 29 Thr-tRNA(Thr) + 20 Trp-tRNA(Trp) + 38 Tyr-tRNA(Tyr) + 27 Val-tRNA(Val) -> 1898 H+ + 1898 phosphate + 949 ADP + 949 GDP + 24 tRNA(Ala) + 12 tRNA(Arg) + 16 tRNA(Asn) + 15 tRNA(Asp) + 12 tRNA(Cys) + 15 tRNA(Gln) + 17 tRNA(Glu) + 30 tRNA(Gly) + 15 tRNA(His) + 28 tRNA(Ile) + 52 tRNA(Leu) + 30 tRNA(Lys) + 16 tRNA(Met) + 39 tRNA(Phe) + 23 tRNA(Pro) + 16 tRNA(Ser) + 29 tRNA(Thr) + 20 tRNA(Trp) + 38 tRNA(Tyr) + 27 tRNA(Val) + YGL012W_peptide  (cytoplasm)

18390. r_YGL017W_peptide_translation
   2018 H2O + 1009 ATP + 1009 GTP + 25 Ala-tRNA(Ala) + 21 Arg-tRNA(Arg) + 25 Asn-tRNA(Asn) + 25 Asp-tRNA(Asp) + 15 Cys-tRNA(Cys) + 12 Gln-tRNA(Gln) + 42 Glu-tRNA(Glu) + 33 Gly-tRNA(Gly) + 12 His-tRNA(His) + 32 Ile-tRNA(Ile) + 42 Leu-tRNA(Leu) + 38 Lys-tRNA(Lys) + 18 Met-tRNA(Met) + 22 Phe-tRNA(Phe) + 25 Pro-tRNA(Pro) + 29 Ser-tRNA(Ser) + 21 Thr-tRNA(Thr) + 7 Trp-tRNA(Trp) + 32 Tyr-tRNA(Tyr) + 28 Val-tRNA(Val) -> 2018 H+ + 2018 phosphate + 1009 ADP + 1009 GDP + 25 tRNA(Ala) + 21 tRNA(Arg) + 25 tRNA(Asn) + 25 tRNA(Asp) + 15 tRNA(Cys) + 12 tRNA(Gln) + 42 tRNA(Glu) + 33 tRNA(Gly) + 12 tRNA(His) + 32 tRNA(Ile) + 42 tRNA(Leu) + 38 tRNA(Lys) + 18 tRNA(Met) + 22 tRNA(Phe) + 25 tRNA(Pro) + 29 tRNA(Ser) + 21 tRNA(Thr) + 7 tRNA(Trp) + 32 tRNA(Tyr) + 28 tRNA(Val) + YGL017W_peptide  (cytoplasm)

18391. r_YGL022W_peptide_translation
   2878 H2O + 1439 ATP + 1439 GTP + 59 Ala-tRNA(Ala) + 32 Arg-tRNA(Arg) + 19 Asn-tRNA(Asn) + 38 Asp-tRNA(Asp) + 5 Cys-tRNA(Cys) + 14 Gln-tRNA(Gln) + 24 Glu-tRNA(Glu) + 46 Gly-tRNA(Gly) + 12 His-tRNA(His) + 57 Ile-tRNA(Ile) + 72 Leu-tRNA(Leu) + 32 Lys-tRNA(Lys) + 23 Met-tRNA(Met) + 53 Phe-tRNA(Phe) + 26 Pro-tRNA(Pro) + 51 Ser-tRNA(Ser) + 43 Thr-tRNA(Thr) + 21 Trp-tRNA(Trp) + 37 Tyr-tRNA(Tyr) + 55 Val-tRNA(Val) -> 2878 H+ + 2878 phosphate + 1439 ADP + 1439 GDP + 59 tRNA(Ala) + 32 tRNA(Arg) + 19 tRNA(Asn) + 38 tRNA(Asp) + 5 tRNA(Cys) + 14 tRNA(Gln) + 24 tRNA(Glu) + 46 tRNA(Gly) + 12 tRNA(His) + 57 tRNA(Ile) + 72 tRNA(Leu) + 32 tRNA(Lys) + 23 tRNA(Met) + 53 tRNA(Phe) + 26 tRNA(Pro) + 51 tRNA(Ser) + 43 tRNA(Thr) + 21 tRNA(Trp) + 37 tRNA(Tyr) + 55 tRNA(Val) + YGL022W_peptide  (cytoplasm)

18392. r_YGL026C_peptide_translation
   2834 H2O + 1417 ATP + 1417 GTP + 64 Ala-tRNA(Ala) + 28 Arg-tRNA(Arg) + 26 Asn-tRNA(Asn) + 40 Asp-tRNA(Asp) + 7 Cys-tRNA(Cys) + 27 Gln-tRNA(Gln) + 42 Glu-tRNA(Glu) + 66 Gly-tRNA(Gly) + 19 His-tRNA(His) + 34 Ile-tRNA(Ile) + 62 Leu-tRNA(Leu) + 44 Lys-tRNA(Lys) + 12 Met-tRNA(Met) + 32 Phe-tRNA(Phe) + 31 Pro-tRNA(Pro) + 43 Ser-tRNA(Ser) + 46 Thr-tRNA(Thr) + 5 Trp-tRNA(Trp) + 19 Tyr-tRNA(Tyr) + 61 Val-tRNA(Val) -> 2834 H+ + 2834 phosphate + 1417 ADP + 1417 GDP + 64 tRNA(Ala) + 28 tRNA(Arg) + 26 tRNA(Asn) + 40 tRNA(Asp) + 7 tRNA(Cys) + 27 tRNA(Gln) + 42 tRNA(Glu) + 66 tRNA(Gly) + 19 tRNA(His) + 34 tRNA(Ile) + 62 tRNA(Leu) + 44 tRNA(Lys) + 12 tRNA(Met) + 32 tRNA(Phe) + 31 tRNA(Pro) + 43 tRNA(Ser) + 46 tRNA(Thr) + 5 tRNA(Trp) + 19 tRNA(Tyr) + 61 tRNA(Val) + YGL026C_peptide  (cytoplasm)

18393. r_YGL027C_peptide_translation
   3338 H2O + 1669 ATP + 1669 GTP + 36 Ala-tRNA(Ala) + 33 Arg-tRNA(Arg) + 48 Asn-tRNA(Asn) + 52 Asp-tRNA(Asp) + 8 Cys-tRNA(Cys) + 32 Gln-tRNA(Gln) + 71 Glu-tRNA(Glu) + 50 Gly-tRNA(Gly) + 18 His-tRNA(His) + 52 Ile-tRNA(Ile) + 78 Leu-tRNA(Leu) + 51 Lys-tRNA(Lys) + 20 Met-tRNA(Met) + 49 Phe-tRNA(Phe) + 37 Pro-tRNA(Pro) + 60 Ser-tRNA(Ser) + 36 Thr-tRNA(Thr) + 19 Trp-tRNA(Trp) + 41 Tyr-tRNA(Tyr) + 43 Val-tRNA(Val) -> 3338 H+ + 3338 phosphate + 1669 ADP + 1669 GDP + 36 tRNA(Ala) + 33 tRNA(Arg) + 48 tRNA(Asn) + 52 tRNA(Asp) + 8 tRNA(Cys) + 32 tRNA(Gln) + 71 tRNA(Glu) + 50 tRNA(Gly) + 18 tRNA(His) + 52 tRNA(Ile) + 78 tRNA(Leu) + 51 tRNA(Lys) + 20 tRNA(Met) + 49 tRNA(Phe) + 37 tRNA(Pro) + 60 tRNA(Ser) + 36 tRNA(Thr) + 19 tRNA(Trp) + 41 tRNA(Tyr) + 43 tRNA(Val) + YGL027C_peptide  (cytoplasm)

18394. r_YGL037C_peptide_translation
   870 H2O + 435 ATP + 435 GTP + 9 Ala-tRNA(Ala) + 7 Arg-tRNA(Arg) + 9 Asn-tRNA(Asn) + 21 Asp-tRNA(Asp) + 2 Cys-tRNA(Cys) + 6 Gln-tRNA(Gln) + 12 Glu-tRNA(Glu) + 8 Gly-tRNA(Gly) + 12 His-tRNA(His) + 16 Ile-tRNA(Ile) + 14 Leu-tRNA(Leu) + 18 Lys-tRNA(Lys) + 6 Met-tRNA(Met) + 5 Phe-tRNA(Phe) + 10 Pro-tRNA(Pro) + 12 Ser-tRNA(Ser) + 15 Thr-tRNA(Thr) + 5 Trp-tRNA(Trp) + 10 Tyr-tRNA(Tyr) + 20 Val-tRNA(Val) -> 870 H+ + 870 phosphate + 435 ADP + 435 GDP + 9 tRNA(Ala) + 7 tRNA(Arg) + 9 tRNA(Asn) + 21 tRNA(Asp) + 2 tRNA(Cys) + 6 tRNA(Gln) + 12 tRNA(Glu) + 8 tRNA(Gly) + 12 tRNA(His) + 16 tRNA(Ile) + 14 tRNA(Leu) + 18 tRNA(Lys) + 6 tRNA(Met) + 5 tRNA(Phe) + 10 tRNA(Pro) + 12 tRNA(Ser) + 15 tRNA(Thr) + 5 tRNA(Trp) + 10 tRNA(Tyr) + 20 tRNA(Val) + YGL037C_peptide  (cytoplasm)

18395. r_YGL038C_peptide_translation
   1926 H2O + 963 ATP + 963 GTP + 19 Ala-tRNA(Ala) + 18 Arg-tRNA(Arg) + 31 Asn-tRNA(Asn) + 38 Asp-tRNA(Asp) + Cys-tRNA(Cys) + 21 Gln-tRNA(Gln) + 18 Glu-tRNA(Glu) + 17 Gly-tRNA(Gly) + 11 His-tRNA(His) + 35 Ile-tRNA(Ile) + 44 Leu-tRNA(Leu) + 38 Lys-tRNA(Lys) + 13 Met-tRNA(Met) + 22 Phe-tRNA(Phe) + 30 Pro-tRNA(Pro) + 51 Ser-tRNA(Ser) + 23 Thr-tRNA(Thr) + 11 Trp-tRNA(Trp) + 18 Tyr-tRNA(Tyr) + 22 Val-tRNA(Val) -> 1926 H+ + 1926 phosphate + 963 ADP + 963 GDP + 19 tRNA(Ala) + 18 tRNA(Arg) + 31 tRNA(Asn) + 38 tRNA(Asp) + tRNA(Cys) + 21 tRNA(Gln) + 18 tRNA(Glu) + 17 tRNA(Gly) + 11 tRNA(His) + 35 tRNA(Ile) + 44 tRNA(Leu) + 38 tRNA(Lys) + 13 tRNA(Met) + 22 tRNA(Phe) + 30 tRNA(Pro) + 51 tRNA(Ser) + 23 tRNA(Thr) + 11 tRNA(Trp) + 18 tRNA(Tyr) + 22 tRNA(Val) + YGL038C_peptide  (cytoplasm)

18396. r_YGL040C_peptide_translation
   1374 H2O + 687 ATP + 687 GTP + 34 Ala-tRNA(Ala) + 21 Arg-tRNA(Arg) + 13 Asn-tRNA(Asn) + 24 Asp-tRNA(Asp) + 9 Cys-tRNA(Cys) + 6 Gln-tRNA(Gln) + 19 Glu-tRNA(Glu) + 26 Gly-tRNA(Gly) + 9 His-tRNA(His) + 26 Ile-tRNA(Ile) + 34 Leu-tRNA(Leu) + 15 Lys-tRNA(Lys) + 7 Met-tRNA(Met) + 14 Phe-tRNA(Phe) + 20 Pro-tRNA(Pro) + 19 Ser-tRNA(Ser) + 13 Thr-tRNA(Thr) + 2 Trp-tRNA(Trp) + 14 Tyr-tRNA(Tyr) + 18 Val-tRNA(Val) -> 1374 H+ + 1374 phosphate + 687 ADP + 687 GDP + 34 tRNA(Ala) + 21 tRNA(Arg) + 13 tRNA(Asn) + 24 tRNA(Asp) + 9 tRNA(Cys) + 6 tRNA(Gln) + 19 tRNA(Glu) + 26 tRNA(Gly) + 9 tRNA(His) + 26 tRNA(Ile) + 34 tRNA(Leu) + 15 tRNA(Lys) + 7 tRNA(Met) + 14 tRNA(Phe) + 20 tRNA(Pro) + 19 tRNA(Ser) + 13 tRNA(Thr) + 2 tRNA(Trp) + 14 tRNA(Tyr) + 18 tRNA(Val) + YGL040C_peptide  (cytoplasm)

18397. r_YGL047W_peptide_translation
   814 H2O + 407 ATP + 407 GTP + 8 Ala-tRNA(Ala) + 9 Arg-tRNA(Arg) + 6 Asn-tRNA(Asn) + 10 Asp-tRNA(Asp) + 6 Cys-tRNA(Cys) + 13 Gln-tRNA(Gln) + 13 Glu-tRNA(Glu) + 15 Gly-tRNA(Gly) + 4 His-tRNA(His) + 16 Ile-tRNA(Ile) + 20 Leu-tRNA(Leu) + 10 Lys-tRNA(Lys) + 5 Met-tRNA(Met) + 12 Phe-tRNA(Phe) + 8 Pro-tRNA(Pro) + 17 Ser-tRNA(Ser) + 9 Thr-tRNA(Thr) + Trp-tRNA(Trp) + 6 Tyr-tRNA(Tyr) + 15 Val-tRNA(Val) -> 814 H+ + 814 phosphate + 407 ADP + 407 GDP + 8 tRNA(Ala) + 9 tRNA(Arg) + 6 tRNA(Asn) + 10 tRNA(Asp) + 6 tRNA(Cys) + 13 tRNA(Gln) + 13 tRNA(Glu) + 15 tRNA(Gly) + 4 tRNA(His) + 16 tRNA(Ile) + 20 tRNA(Leu) + 10 tRNA(Lys) + 5 tRNA(Met) + 12 tRNA(Phe) + 8 tRNA(Pro) + 17 tRNA(Ser) + 9 tRNA(Thr) + tRNA(Trp) + 6 tRNA(Tyr) + 15 tRNA(Val) + YGL047W_peptide  (cytoplasm)

18398. r_YGL055W_peptide_translation
   2046 H2O + 1023 ATP + 1023 GTP + 35 Ala-tRNA(Ala) + 22 Arg-tRNA(Arg) + 24 Asn-tRNA(Asn) + 28 Asp-tRNA(Asp) + 4 Cys-tRNA(Cys) + 15 Gln-tRNA(Gln) + 23 Glu-tRNA(Glu) + 37 Gly-tRNA(Gly) + 21 His-tRNA(His) + 38 Ile-tRNA(Ile) + 42 Leu-tRNA(Leu) + 38 Lys-tRNA(Lys) + 15 Met-tRNA(Met) + 25 Phe-tRNA(Phe) + 18 Pro-tRNA(Pro) + 31 Ser-tRNA(Ser) + 29 Thr-tRNA(Thr) + 15 Trp-tRNA(Trp) + 24 Tyr-tRNA(Tyr) + 27 Val-tRNA(Val) -> 2046 H+ + 2046 phosphate + 1023 ADP + 1023 GDP + 35 tRNA(Ala) + 22 tRNA(Arg) + 24 tRNA(Asn) + 28 tRNA(Asp) + 4 tRNA(Cys) + 15 tRNA(Gln) + 23 tRNA(Glu) + 37 tRNA(Gly) + 21 tRNA(His) + 38 tRNA(Ile) + 42 tRNA(Leu) + 38 tRNA(Lys) + 15 tRNA(Met) + 25 tRNA(Phe) + 18 tRNA(Pro) + 31 tRNA(Ser) + 29 tRNA(Thr) + 15 tRNA(Trp) + 24 tRNA(Tyr) + 27 tRNA(Val) + YGL055W_peptide  (cytoplasm)

18399. r_YGL062W_peptide_translation
   4718 H2O + 2359 ATP + 2359 GTP + 102 Ala-tRNA(Ala) + 66 Arg-tRNA(Arg) + 46 Asn-tRNA(Asn) + 77 Asp-tRNA(Asp) + 12 Cys-tRNA(Cys) + 50 Gln-tRNA(Gln) + 75 Glu-tRNA(Glu) + 90 Gly-tRNA(Gly) + 29 His-tRNA(His) + 72 Ile-tRNA(Ile) + 104 Leu-tRNA(Leu) + 65 Lys-tRNA(Lys) + 27 Met-tRNA(Met) + 47 Phe-tRNA(Phe) + 55 Pro-tRNA(Pro) + 60 Ser-tRNA(Ser) + 63 Thr-tRNA(Thr) + 8 Trp-tRNA(Trp) + 31 Tyr-tRNA(Tyr) + 100 Val-tRNA(Val) -> 4718 H+ + 4718 phosphate + 2359 ADP + 2359 GDP + 102 tRNA(Ala) + 66 tRNA(Arg) + 46 tRNA(Asn) + 77 tRNA(Asp) + 12 tRNA(Cys) + 50 tRNA(Gln) + 75 tRNA(Glu) + 90 tRNA(Gly) + 29 tRNA(His) + 72 tRNA(Ile) + 104 tRNA(Leu) + 65 tRNA(Lys) + 27 tRNA(Met) + 47 tRNA(Phe) + 55 tRNA(Pro) + 60 tRNA(Ser) + 63 tRNA(Thr) + 8 tRNA(Trp) + 31 tRNA(Tyr) + 100 tRNA(Val) + YGL062W_peptide  (cytoplasm)

18400. r_YGL063W_peptide_translation
   1486 H2O + 743 ATP + 743 GTP + 27 Ala-tRNA(Ala) + 28 Arg-tRNA(Arg) + 16 Asn-tRNA(Asn) + 15 Asp-tRNA(Asp) + 11 Cys-tRNA(Cys) + 18 Gln-tRNA(Gln) + 20 Glu-tRNA(Glu) + 26 Gly-tRNA(Gly) + 11 His-tRNA(His) + 20 Ile-tRNA(Ile) + 40 Leu-tRNA(Leu) + 16 Lys-tRNA(Lys) + 10 Met-tRNA(Met) + 15 Phe-tRNA(Phe) + 21 Pro-tRNA(Pro) + 21 Ser-tRNA(Ser) + 17 Thr-tRNA(Thr) + 5 Trp-tRNA(Trp) + 14 Tyr-tRNA(Tyr) + 20 Val-tRNA(Val) -> 1486 H+ + 1486 phosphate + 743 ADP + 743 GDP + 27 tRNA(Ala) + 28 tRNA(Arg) + 16 tRNA(Asn) + 15 tRNA(Asp) + 11 tRNA(Cys) + 18 tRNA(Gln) + 20 tRNA(Glu) + 26 tRNA(Gly) + 11 tRNA(His) + 20 tRNA(Ile) + 40 tRNA(Leu) + 16 tRNA(Lys) + 10 tRNA(Met) + 15 tRNA(Phe) + 21 tRNA(Pro) + 21 tRNA(Ser) + 17 tRNA(Thr) + 5 tRNA(Trp) + 14 tRNA(Tyr) + 20 tRNA(Val) + YGL063W_peptide  (cytoplasm)

18401. r_YGL065C_peptide_translation
   2018 H2O + 1009 ATP + 1009 GTP + 30 Ala-tRNA(Ala) + 15 Arg-tRNA(Arg) + 25 Asn-tRNA(Asn) + 22 Asp-tRNA(Asp) + 6 Cys-tRNA(Cys) + 19 Gln-tRNA(Gln) + 37 Glu-tRNA(Glu) + 22 Gly-tRNA(Gly) + 10 His-tRNA(His) + 43 Ile-tRNA(Ile) + 53 Leu-tRNA(Leu) + 37 Lys-tRNA(Lys) + 9 Met-tRNA(Met) + 37 Phe-tRNA(Phe) + 19 Pro-tRNA(Pro) + 32 Ser-tRNA(Ser) + 23 Thr-tRNA(Thr) + 7 Trp-tRNA(Trp) + 25 Tyr-tRNA(Tyr) + 33 Val-tRNA(Val) -> 2018 H+ + 2018 phosphate + 1009 ADP + 1009 GDP + 30 tRNA(Ala) + 15 tRNA(Arg) + 25 tRNA(Asn) + 22 tRNA(Asp) + 6 tRNA(Cys) + 19 tRNA(Gln) + 37 tRNA(Glu) + 22 tRNA(Gly) + 10 tRNA(His) + 43 tRNA(Ile) + 53 tRNA(Leu) + 37 tRNA(Lys) + 9 tRNA(Met) + 37 tRNA(Phe) + 19 tRNA(Pro) + 32 tRNA(Ser) + 23 tRNA(Thr) + 7 tRNA(Trp) + 25 tRNA(Tyr) + 33 tRNA(Val) + YGL065C_peptide  (cytoplasm)

18402. r_YGL067W_peptide_translation
   1542 H2O + 771 ATP + 771 GTP + 16 Ala-tRNA(Ala) + 16 Arg-tRNA(Arg) + 27 Asn-tRNA(Asn) + 20 Asp-tRNA(Asp) + 13 Cys-tRNA(Cys) + 10 Gln-tRNA(Gln) + 23 Glu-tRNA(Glu) + 20 Gly-tRNA(Gly) + 6 His-tRNA(His) + 29 Ile-tRNA(Ile) + 33 Leu-tRNA(Leu) + 23 Lys-tRNA(Lys) + 5 Met-tRNA(Met) + 23 Phe-tRNA(Phe) + 17 Pro-tRNA(Pro) + 35 Ser-tRNA(Ser) + 26 Thr-tRNA(Thr) + 5 Trp-tRNA(Trp) + 16 Tyr-tRNA(Tyr) + 22 Val-tRNA(Val) -> 1542 H+ + 1542 phosphate + 771 ADP + 771 GDP + 16 tRNA(Ala) + 16 tRNA(Arg) + 27 tRNA(Asn) + 20 tRNA(Asp) + 13 tRNA(Cys) + 10 tRNA(Gln) + 23 tRNA(Glu) + 20 tRNA(Gly) + 6 tRNA(His) + 29 tRNA(Ile) + 33 tRNA(Leu) + 23 tRNA(Lys) + 5 tRNA(Met) + 23 tRNA(Phe) + 17 tRNA(Pro) + 35 tRNA(Ser) + 26 tRNA(Thr) + 5 tRNA(Trp) + 16 tRNA(Tyr) + 22 tRNA(Val) + YGL067W_peptide  (cytoplasm)

18403. r_YGL077C_peptide_translation
   2258 H2O + 1129 ATP + 1129 GTP + 46 Ala-tRNA(Ala) + 12 Arg-tRNA(Arg) + 23 Asn-tRNA(Asn) + 17 Asp-tRNA(Asp) + 16 Cys-tRNA(Cys) + 9 Gln-tRNA(Gln) + 23 Glu-tRNA(Glu) + 43 Gly-tRNA(Gly) + 14 His-tRNA(His) + 45 Ile-tRNA(Ile) + 54 Leu-tRNA(Leu) + 24 Lys-tRNA(Lys) + 16 Met-tRNA(Met) + 43 Phe-tRNA(Phe) + 22 Pro-tRNA(Pro) + 57 Ser-tRNA(Ser) + 28 Thr-tRNA(Thr) + 15 Trp-tRNA(Trp) + 19 Tyr-tRNA(Tyr) + 38 Val-tRNA(Val) -> 2258 H+ + 2258 phosphate + 1129 ADP + 1129 GDP + 46 tRNA(Ala) + 12 tRNA(Arg) + 23 tRNA(Asn) + 17 tRNA(Asp) + 16 tRNA(Cys) + 9 tRNA(Gln) + 23 tRNA(Glu) + 43 tRNA(Gly) + 14 tRNA(His) + 45 tRNA(Ile) + 54 tRNA(Leu) + 24 tRNA(Lys) + 16 tRNA(Met) + 43 tRNA(Phe) + 22 tRNA(Pro) + 57 tRNA(Ser) + 28 tRNA(Thr) + 15 tRNA(Trp) + 19 tRNA(Tyr) + 38 tRNA(Val) + YGL077C_peptide  (cytoplasm)

18404. r_YGL080W_peptide_translation
   526 H2O + 263 ATP + 263 GTP + 10 Ala-tRNA(Ala) + 3 Arg-tRNA(Arg) + 4 Asn-tRNA(Asn) + 4 Asp-tRNA(Asp) + Cys-tRNA(Cys) + 6 Gln-tRNA(Gln) + 7 Glu-tRNA(Glu) + 7 Gly-tRNA(Gly) + 2 His-tRNA(His) + 7 Ile-tRNA(Ile) + 12 Leu-tRNA(Leu) + 15 Lys-tRNA(Lys) + 4 Met-tRNA(Met) + 9 Phe-tRNA(Phe) + 6 Pro-tRNA(Pro) + 7 Ser-tRNA(Ser) + 11 Thr-tRNA(Thr) + 2 Trp-tRNA(Trp) + 9 Tyr-tRNA(Tyr) + 5 Val-tRNA(Val) -> 526 H+ + 526 phosphate + 263 ADP + 263 GDP + 10 tRNA(Ala) + 3 tRNA(Arg) + 4 tRNA(Asn) + 4 tRNA(Asp) + tRNA(Cys) + 6 tRNA(Gln) + 7 tRNA(Glu) + 7 tRNA(Gly) + 2 tRNA(His) + 7 tRNA(Ile) + 12 tRNA(Leu) + 15 tRNA(Lys) + 4 tRNA(Met) + 9 tRNA(Phe) + 6 tRNA(Pro) + 7 tRNA(Ser) + 11 tRNA(Thr) + 2 tRNA(Trp) + 9 tRNA(Tyr) + 5 tRNA(Val) + YGL080W_peptide  (cytoplasm)

18405. r_YGL084C_peptide_translation
   2246 H2O + 1123 ATP + 1123 GTP + 36 Ala-tRNA(Ala) + 29 Arg-tRNA(Arg) + 27 Asn-tRNA(Asn) + 20 Asp-tRNA(Asp) + 6 Cys-tRNA(Cys) + 9 Gln-tRNA(Gln) + 18 Glu-tRNA(Glu) + 21 Gly-tRNA(Gly) + 14 His-tRNA(His) + 55 Ile-tRNA(Ile) + 71 Leu-tRNA(Leu) + 28 Lys-tRNA(Lys) + 13 Met-tRNA(Met) + 45 Phe-tRNA(Phe) + 20 Pro-tRNA(Pro) + 44 Ser-tRNA(Ser) + 25 Thr-tRNA(Thr) + 18 Trp-tRNA(Trp) + 28 Tyr-tRNA(Tyr) + 34 Val-tRNA(Val) -> 2246 H+ + 2246 phosphate + 1123 ADP + 1123 GDP + 36 tRNA(Ala) + 29 tRNA(Arg) + 27 tRNA(Asn) + 20 tRNA(Asp) + 6 tRNA(Cys) + 9 tRNA(Gln) + 18 tRNA(Glu) + 21 tRNA(Gly) + 14 tRNA(His) + 55 tRNA(Ile) + 71 tRNA(Leu) + 28 tRNA(Lys) + 13 tRNA(Met) + 45 tRNA(Phe) + 20 tRNA(Pro) + 44 tRNA(Ser) + 25 tRNA(Thr) + 18 tRNA(Trp) + 28 tRNA(Tyr) + 34 tRNA(Val) + YGL084C_peptide  (cytoplasm)

18406. r_YGL104C_peptide_translation
   1950 H2O + 975 ATP + 975 GTP + 22 Ala-tRNA(Ala) + 20 Arg-tRNA(Arg) + 22 Asn-tRNA(Asn) + 12 Asp-tRNA(Asp) + 11 Cys-tRNA(Cys) + 18 Gln-tRNA(Gln) + 13 Glu-tRNA(Glu) + 35 Gly-tRNA(Gly) + 8 His-tRNA(His) + 62 Ile-tRNA(Ile) + 55 Leu-tRNA(Leu) + 19 Lys-tRNA(Lys) + 15 Met-tRNA(Met) + 27 Phe-tRNA(Phe) + 19 Pro-tRNA(Pro) + 45 Ser-tRNA(Ser) + 25 Thr-tRNA(Thr) + 10 Trp-tRNA(Trp) + 16 Tyr-tRNA(Tyr) + 33 Val-tRNA(Val) -> 1950 H+ + 1950 phosphate + 975 ADP + 975 GDP + 22 tRNA(Ala) + 20 tRNA(Arg) + 22 tRNA(Asn) + 12 tRNA(Asp) + 11 tRNA(Cys) + 18 tRNA(Gln) + 13 tRNA(Glu) + 35 tRNA(Gly) + 8 tRNA(His) + 62 tRNA(Ile) + 55 tRNA(Leu) + 19 tRNA(Lys) + 15 tRNA(Met) + 27 tRNA(Phe) + 19 tRNA(Pro) + 45 tRNA(Ser) + 25 tRNA(Thr) + 10 tRNA(Trp) + 16 tRNA(Tyr) + 33 tRNA(Val) + YGL104C_peptide  (cytoplasm)

18407. r_YGL119W_peptide_translation
   2010 H2O + 1005 ATP + 1005 GTP + 35 Ala-tRNA(Ala) + 30 Arg-tRNA(Arg) + 22 Asn-tRNA(Asn) + 23 Asp-tRNA(Asp) + 6 Cys-tRNA(Cys) + 15 Gln-tRNA(Gln) + 36 Glu-tRNA(Glu) + 26 Gly-tRNA(Gly) + 8 His-tRNA(His) + 27 Ile-tRNA(Ile) + 55 Leu-tRNA(Leu) + 46 Lys-tRNA(Lys) + 18 Met-tRNA(Met) + 22 Phe-tRNA(Phe) + 18 Pro-tRNA(Pro) + 44 Ser-tRNA(Ser) + 27 Thr-tRNA(Thr) + 4 Trp-tRNA(Trp) + 15 Tyr-tRNA(Tyr) + 25 Val-tRNA(Val) -> 2010 H+ + 2010 phosphate + 1005 ADP + 1005 GDP + 35 tRNA(Ala) + 30 tRNA(Arg) + 22 tRNA(Asn) + 23 tRNA(Asp) + 6 tRNA(Cys) + 15 tRNA(Gln) + 36 tRNA(Glu) + 26 tRNA(Gly) + 8 tRNA(His) + 27 tRNA(Ile) + 55 tRNA(Leu) + 46 tRNA(Lys) + 18 tRNA(Met) + 22 tRNA(Phe) + 18 tRNA(Pro) + 44 tRNA(Ser) + 27 tRNA(Thr) + 4 tRNA(Trp) + 15 tRNA(Tyr) + 25 tRNA(Val) + YGL119W_peptide  (cytoplasm)

18408. r_YGL125W_peptide_translation
   2406 H2O + 1203 ATP + 1203 GTP + 30 Ala-tRNA(Ala) + 22 Arg-tRNA(Arg) + 37 Asn-tRNA(Asn) + 44 Asp-tRNA(Asp) + 10 Cys-tRNA(Cys) + 27 Gln-tRNA(Gln) + 30 Glu-tRNA(Glu) + 32 Gly-tRNA(Gly) + 17 His-tRNA(His) + 52 Ile-tRNA(Ile) + 60 Leu-tRNA(Leu) + 35 Lys-tRNA(Lys) + 15 Met-tRNA(Met) + 23 Phe-tRNA(Phe) + 37 Pro-tRNA(Pro) + 40 Ser-tRNA(Ser) + 27 Thr-tRNA(Thr) + 13 Trp-tRNA(Trp) + 25 Tyr-tRNA(Tyr) + 25 Val-tRNA(Val) -> 2406 H+ + 2406 phosphate + 1203 ADP + 1203 GDP + 30 tRNA(Ala) + 22 tRNA(Arg) + 37 tRNA(Asn) + 44 tRNA(Asp) + 10 tRNA(Cys) + 27 tRNA(Gln) + 30 tRNA(Glu) + 32 tRNA(Gly) + 17 tRNA(His) + 52 tRNA(Ile) + 60 tRNA(Leu) + 35 tRNA(Lys) + 15 tRNA(Met) + 23 tRNA(Phe) + 37 tRNA(Pro) + 40 tRNA(Ser) + 27 tRNA(Thr) + 13 tRNA(Trp) + 25 tRNA(Tyr) + 25 tRNA(Val) + YGL125W_peptide  (cytoplasm)

18409. r_YGL142C_peptide_translation
   2470 H2O + 1235 ATP + 1235 GTP + 29 Ala-tRNA(Ala) + 27 Arg-tRNA(Arg) + 15 Asn-tRNA(Asn) + 26 Asp-tRNA(Asp) + 4 Cys-tRNA(Cys) + 13 Gln-tRNA(Gln) + 32 Glu-tRNA(Glu) + 22 Gly-tRNA(Gly) + 17 His-tRNA(His) + 44 Ile-tRNA(Ile) + 89 Leu-tRNA(Leu) + 35 Lys-tRNA(Lys) + 11 Met-tRNA(Met) + 65 Phe-tRNA(Phe) + 33 Pro-tRNA(Pro) + 52 Ser-tRNA(Ser) + 28 Thr-tRNA(Thr) + 15 Trp-tRNA(Trp) + 32 Tyr-tRNA(Tyr) + 28 Val-tRNA(Val) -> 2470 H+ + 2470 phosphate + 1235 ADP + 1235 GDP + 29 tRNA(Ala) + 27 tRNA(Arg) + 15 tRNA(Asn) + 26 tRNA(Asp) + 4 tRNA(Cys) + 13 tRNA(Gln) + 32 tRNA(Glu) + 22 tRNA(Gly) + 17 tRNA(His) + 44 tRNA(Ile) + 89 tRNA(Leu) + 35 tRNA(Lys) + 11 tRNA(Met) + 65 tRNA(Phe) + 33 tRNA(Pro) + 52 tRNA(Ser) + 28 tRNA(Thr) + 15 tRNA(Trp) + 32 tRNA(Tyr) + 28 tRNA(Val) + YGL142C_peptide  (cytoplasm)

18410. r_YGL148W_peptide_translation
   1510 H2O + 755 ATP + 755 GTP + 28 Ala-tRNA(Ala) + 22 Arg-tRNA(Arg) + 13 Asn-tRNA(Asn) + 20 Asp-tRNA(Asp) + 5 Cys-tRNA(Cys) + 13 Gln-tRNA(Gln) + 25 Glu-tRNA(Glu) + 36 Gly-tRNA(Gly) + 8 His-tRNA(His) + 24 Ile-tRNA(Ile) + 20 Leu-tRNA(Leu) + 24 Lys-tRNA(Lys) + 12 Met-tRNA(Met) + 17 Phe-tRNA(Phe) + 21 Pro-tRNA(Pro) + 31 Ser-tRNA(Ser) + 24 Thr-tRNA(Thr) + 8 Tyr-tRNA(Tyr) + 26 Val-tRNA(Val) -> 1510 H+ + 1510 phosphate + 755 ADP + 755 GDP + 28 tRNA(Ala) + 22 tRNA(Arg) + 13 tRNA(Asn) + 20 tRNA(Asp) + 5 tRNA(Cys) + 13 tRNA(Gln) + 25 tRNA(Glu) + 36 tRNA(Gly) + 8 tRNA(His) + 24 tRNA(Ile) + 20 tRNA(Leu) + 24 tRNA(Lys) + 12 tRNA(Met) + 17 tRNA(Phe) + 21 tRNA(Pro) + 31 tRNA(Ser) + 24 tRNA(Thr) + 8 tRNA(Tyr) + 26 tRNA(Val) + YGL148W_peptide  (cytoplasm)

18411. r_YGL154C_peptide_translation
   1094 H2O + 547 ATP + 547 GTP + 12 Ala-tRNA(Ala) + 8 Arg-tRNA(Arg) + 14 Asn-tRNA(Asn) + 15 Asp-tRNA(Asp) + 8 Cys-tRNA(Cys) + 8 Gln-tRNA(Gln) + 20 Glu-tRNA(Glu) + 16 Gly-tRNA(Gly) + 2 His-tRNA(His) + 20 Ile-tRNA(Ile) + 29 Leu-tRNA(Leu) + 15 Lys-tRNA(Lys) + 7 Met-tRNA(Met) + 23 Phe-tRNA(Phe) + 10 Pro-tRNA(Pro) + 23 Ser-tRNA(Ser) + 17 Thr-tRNA(Thr) + 3 Trp-tRNA(Trp) + 7 Tyr-tRNA(Tyr) + 16 Val-tRNA(Val) -> 1094 H+ + 1094 phosphate + 547 ADP + 547 GDP + 12 tRNA(Ala) + 8 tRNA(Arg) + 14 tRNA(Asn) + 15 tRNA(Asp) + 8 tRNA(Cys) + 8 tRNA(Gln) + 20 tRNA(Glu) + 16 tRNA(Gly) + 2 tRNA(His) + 20 tRNA(Ile) + 29 tRNA(Leu) + 15 tRNA(Lys) + 7 tRNA(Met) + 23 tRNA(Phe) + 10 tRNA(Pro) + 23 tRNA(Ser) + 17 tRNA(Thr) + 3 tRNA(Trp) + 7 tRNA(Tyr) + 16 tRNA(Val) + YGL154C_peptide  (cytoplasm)

18412. r_YGL156W_peptide_translation
   4338 H2O + 2169 ATP + 2169 GTP + 47 Ala-tRNA(Ala) + 48 Arg-tRNA(Arg) + 57 Asn-tRNA(Asn) + 70 Asp-tRNA(Asp) + 17 Cys-tRNA(Cys) + 44 Gln-tRNA(Gln) + 65 Glu-tRNA(Glu) + 65 Gly-tRNA(Gly) + 27 His-tRNA(His) + 63 Ile-tRNA(Ile) + 87 Leu-tRNA(Leu) + 84 Lys-tRNA(Lys) + 20 Met-tRNA(Met) + 59 Phe-tRNA(Phe) + 47 Pro-tRNA(Pro) + 89 Ser-tRNA(Ser) + 59 Thr-tRNA(Thr) + 26 Trp-tRNA(Trp) + 46 Tyr-tRNA(Tyr) + 64 Val-tRNA(Val) -> 4338 H+ + 4338 phosphate + 2169 ADP + 2169 GDP + 47 tRNA(Ala) + 48 tRNA(Arg) + 57 tRNA(Asn) + 70 tRNA(Asp) + 17 tRNA(Cys) + 44 tRNA(Gln) + 65 tRNA(Glu) + 65 tRNA(Gly) + 27 tRNA(His) + 63 tRNA(Ile) + 87 tRNA(Leu) + 84 tRNA(Lys) + 20 tRNA(Met) + 59 tRNA(Phe) + 47 tRNA(Pro) + 89 tRNA(Ser) + 59 tRNA(Thr) + 26 tRNA(Trp) + 46 tRNA(Tyr) + 64 tRNA(Val) + YGL156W_peptide  (cytoplasm)

18413. r_YGL167C_peptide_translation
   3806 H2O + 1903 ATP + 1903 GTP + 60 Ala-tRNA(Ala) + 35 Arg-tRNA(Arg) + 58 Asn-tRNA(Asn) + 57 Asp-tRNA(Asp) + 14 Cys-tRNA(Cys) + 22 Gln-tRNA(Gln) + 58 Glu-tRNA(Glu) + 55 Gly-tRNA(Gly) + 13 His-tRNA(His) + 74 Ile-tRNA(Ile) + 105 Leu-tRNA(Leu) + 63 Lys-tRNA(Lys) + 32 Met-tRNA(Met) + 43 Phe-tRNA(Phe) + 35 Pro-tRNA(Pro) + 75 Ser-tRNA(Ser) + 66 Thr-tRNA(Thr) + 4 Trp-tRNA(Trp) + 12 Tyr-tRNA(Tyr) + 70 Val-tRNA(Val) -> 3806 H+ + 3806 phosphate + 1903 ADP + 1903 GDP + 60 tRNA(Ala) + 35 tRNA(Arg) + 58 tRNA(Asn) + 57 tRNA(Asp) + 14 tRNA(Cys) + 22 tRNA(Gln) + 58 tRNA(Glu) + 55 tRNA(Gly) + 13 tRNA(His) + 74 tRNA(Ile) + 105 tRNA(Leu) + 63 tRNA(Lys) + 32 tRNA(Met) + 43 tRNA(Phe) + 35 tRNA(Pro) + 75 tRNA(Ser) + 66 tRNA(Thr) + 4 tRNA(Trp) + 12 tRNA(Tyr) + 70 tRNA(Val) + YGL167C_peptide  (cytoplasm)

18414. r_YGL169W_peptide_translation
   1710 H2O + 855 ATP + 855 GTP + 33 Ala-tRNA(Ala) + 21 Arg-tRNA(Arg) + 21 Asn-tRNA(Asn) + 24 Asp-tRNA(Asp) + 5 Cys-tRNA(Cys) + 7 Gln-tRNA(Gln) + 26 Glu-tRNA(Glu) + 25 Gly-tRNA(Gly) + 9 His-tRNA(His) + 33 Ile-tRNA(Ile) + 47 Leu-tRNA(Leu) + 28 Lys-tRNA(Lys) + 6 Met-tRNA(Met) + 14 Phe-tRNA(Phe) + 29 Pro-tRNA(Pro) + 35 Ser-tRNA(Ser) + 27 Thr-tRNA(Thr) + 2 Trp-tRNA(Trp) + 8 Tyr-tRNA(Tyr) + 27 Val-tRNA(Val) -> 1710 H+ + 1710 phosphate + 855 ADP + 855 GDP + 33 tRNA(Ala) + 21 tRNA(Arg) + 21 tRNA(Asn) + 24 tRNA(Asp) + 5 tRNA(Cys) + 7 tRNA(Gln) + 26 tRNA(Glu) + 25 tRNA(Gly) + 9 tRNA(His) + 33 tRNA(Ile) + 47 tRNA(Leu) + 28 tRNA(Lys) + 6 tRNA(Met) + 14 tRNA(Phe) + 29 tRNA(Pro) + 35 tRNA(Ser) + 27 tRNA(Thr) + 2 tRNA(Trp) + 8 tRNA(Tyr) + 27 tRNA(Val) + YGL169W_peptide  (cytoplasm)

18415. r_YGL184C_peptide_translation
   1866 H2O + 933 ATP + 933 GTP + 19 Ala-tRNA(Ala) + 20 Arg-tRNA(Arg) + 32 Asn-tRNA(Asn) + 31 Asp-tRNA(Asp) + 10 Cys-tRNA(Cys) + 15 Gln-tRNA(Gln) + 18 Glu-tRNA(Glu) + 26 Gly-tRNA(Gly) + 12 His-tRNA(His) + 23 Ile-tRNA(Ile) + 54 Leu-tRNA(Leu) + 32 Lys-tRNA(Lys) + 11 Met-tRNA(Met) + 18 Phe-tRNA(Phe) + 21 Pro-tRNA(Pro) + 40 Ser-tRNA(Ser) + 28 Thr-tRNA(Thr) + 3 Trp-tRNA(Trp) + 12 Tyr-tRNA(Tyr) + 41 Val-tRNA(Val) -> 1866 H+ + 1866 phosphate + 933 ADP + 933 GDP + 19 tRNA(Ala) + 20 tRNA(Arg) + 32 tRNA(Asn) + 31 tRNA(Asp) + 10 tRNA(Cys) + 15 tRNA(Gln) + 18 tRNA(Glu) + 26 tRNA(Gly) + 12 tRNA(His) + 23 tRNA(Ile) + 54 tRNA(Leu) + 32 tRNA(Lys) + 11 tRNA(Met) + 18 tRNA(Phe) + 21 tRNA(Pro) + 40 tRNA(Ser) + 28 tRNA(Thr) + 3 tRNA(Trp) + 12 tRNA(Tyr) + 41 tRNA(Val) + YGL184C_peptide  (cytoplasm)